AGORA2 Acinetobacter lwoffii NIPH 715: Sulfur metabolism
Organism: Acinetobacter lwoffii NIPH 715
12 reactions and 23 genes.

1. S-Alkyl-L-cysteine S-oxide alkyl-sulfenate-lyase (ACOASL)
   S-Alkyl-L-cysteine S-oxide ⇌ 2-aminoacrylic acid + Alkyl sulfenate  (cytosol)
   Genes: F980_RS12705 or WP_004732281.1

2. Adenosine phosphosulfate reductase (Menaquinol) (APSRmq), EC 1.8.4.8
   Menaquinol 8 + Phosphoadenosine phosphosulfate → 2 proton + Menaquinone 8 + adenosine 3,5-bismonophosphate(4-) + Sulfite  (cytosol)
   Genes: 1217669.3.1262_12.peg

3. sulfite reductase (NADPH2) (SULRi), EC 1.8.1.2
   5 proton + 3 Nicotinamide adenine dinucleotide phosphate - reduced + Sulfite → 3 Water + Hydrogen sulfide + 3 Nicotinamide adenine dinucleotide phosphate  (cytosol)
   Genes: 1217669.3.2428_14.peg

4. thiol-containing-reductant:hydroperoxide oxidoreductase (H2O2OR)
   2 Aryl thiol + Hydroperoxide ⇌ Water + alcohol + Oxidized thiol-containing reductant (R-S-S-R)  (cytosol)
   Genes: WP_004731690.1 or WP_004278673.1 or ahpC [WP_004278916.1]

5. 2-mercaptoethanesulfonate,acetoacetate:NADP+ oxidoreductase (MESAAOR)
   Acetoacetate + Coenzyme M + Nicotinamide adenine dinucleotide phosphate ⇌ Carbon dioxide + Nicotinamide adenine dinucleotide phosphate - reduced + 2-(2-Oxopropylthio)ethanesulfonate  (cytosol)
   Genes: WP_004733247.1 or WP_004730595.1

6. S-Methyl-3-phospho-1-thio-D-glycerate phosphohydrolase (MPTGPH)
   Water + S-Methyl-3-phospho-1-thio-D-glycerate ⇌ proton + S-Methyl-1-thio-D-glycerate + hydrogenphosphate  (cytosol)
   Genes: F980_RS11930 or WP_004281234.1 or F980_RS02040

7. Sulfoacetaldehyde acetyltransferase (SACALDACT), EC 2.3.3.15
   hydrogenphosphate + Sulfoacetaldehyde → Acetyl phosphate + proton + Sulfite  (cytosol)
   Genes: F980_RS03440

8. Sulfate adenyltransferase (SADT2), EC 2.7.7.4
   ATP + GTP + Water + sulfate → 5-adenylyl sulfate(2-) + GDP + hydrogenphosphate + Diphosphate  (cytosol)
   Genes: F980_RS05850 and F980_RS05845
   MetaNetX MNXR69878

9. Taurine dioxygenase (TAUDO), EC 1.14.11.17
   2-Oxoglutarate + O2 + Taurine → Aminoacetaldehyde + Carbon dioxide + proton + Sulfite + Succinate  (cytosol)
   Genes: F980_RS05050
   MetaNetX MNXR69939

10. FMN-dependent monooxygenase taurine (TFMO2)
   Reduced FMN + O2 + Taurine → Aminoacetaldehyde + FMN + Water + proton + Sulfite  (cytosol)
   Genes: WP_004732675.1 or F980_RS14100 or ssuD [WP_004647160.1] or F980_RS01085
   MetaNetX MNXR82821

11. AMP,sulfite:thioredoxin-disulfide oxidoreductase(adenosine-5-phosphosulfate-forming) (PAAMOR), EC 1.8.4.10
   Water + Phosphoadenosine phosphosulfate + Reduced thioredoxin → AMP + 2 proton + hydrogenphosphate + Sulfite + Oxidized thioredoxin  (cytosol)
   Genes: F980_RS06265 and F980_RS06265
   MetaNetX MNXR81713

12. Thioredoxin reductase (EC 1.8.1.9) (TRDRr)
   proton + Nicotinamide adenine dinucleotide phosphate - reduced + Oxidized thioredoxin ⇌ Nicotinamide adenine dinucleotide phosphate + Reduced thioredoxin  (cytosol)
   Genes: F980_RS15815 or F980_RS06915
   MetaNetX MNXR84310